One subsystem of EMBL GEMs Enhydrobacter aerosaccus ATCC 27094, a genome-scale metabolic model of Enhydrobacter aerosaccus ATCC 27094: 122 reactions and 61 genes.
The model file names no subsystems; reactions are grouped by the subsystem or pathway that their identifiers have in BiGG, VMH, KEGG or MetaCyc, so a group may be only a fragment of its pathway.

- Acetoacetyl-ACP + H+ + Nicotinamide adenine dinucleotide phosphate - reduced <-> (3R)-3-Hydroxyacyl-[acyl-carrier protein] + Nicotinamide adenine dinucleotide phosphate in the cytosol. 3-oxoacyl-[acyl-carrier-protein] reductase (n-C4:0) (EC 1.1.1.100), encoded by WP_085932085.1 or WP_085933283.1 or WP_085933449.1 or WP_085934464.1 or WP_085937125.1.
- (3R)-3-Hydroxyacyl-[acyl-carrier protein] -> But-2-enoyl-[acyl-carrier protein] + H2O in the cytosol. 3-hydroxyacyl-[acyl-carrier-protein] dehydratase (n-C4:0) (EC 4.2.1.58), encoded by WP_085932889.1 or WP_085938174.1.
- But-2-enoyl-[acyl-carrier protein] + H+ + Nicotinamide adenine dinucleotide - reduced -> Butyryl-ACP (n-C4:0ACP) + Nicotinamide adenine dinucleotide in the cytosol. Enoyl-[acyl-carrier-protein] reductase (NADH) (n-C4:0) (EC 2.3.1.-), encoded by WP_085932147.1 or WP_085935889.1 or WP_085937245.1.
- Butyryl-ACP (n-C4:0ACP) + H+ + Malonyl-[acyl-carrier protein] -> 3-Oxohexanoyl-[acyl-carrier protein] + Acyl carrier protein + CO2 in the cytosol. 3-oxoacyl-[acyl-carrier-protein] synthase (n-C6:0) (EC 2.3.1.86), encoded by WP_085933282.1 or WP_085933565.1 or WP_085933670.1 or WP_085938173.1.
- 3-Oxohexanoyl-[acyl-carrier protein] + H+ + Nicotinamide adenine dinucleotide phosphate - reduced <-> (R)-3-Hydroxyhexanoyl-[acyl-carrier protein] + Nicotinamide adenine dinucleotide phosphate in the cytosol. 3-oxoacyl-[acyl-carrier-protein] reductase (n-C6:0) (EC 2.3.1.86), encoded by WP_085932085.1 or WP_085933283.1 or WP_085933449.1 or WP_085934464.1 or WP_085937125.1.
- (R)-3-Hydroxyhexanoyl-[acyl-carrier protein] -> H2O + Trans-Hex-2-enoyl-[acyl-carrier protein] in the cytosol. 3-hydroxyacyl-[acyl-carrier-protein] dehydratase (n-C6:0) (EC 4.2.1.59), encoded by WP_085932889.1 or WP_085938174.1.
- H+ + Nicotinamide adenine dinucleotide - reduced + Trans-Hex-2-enoyl-[acyl-carrier protein] -> Hexanoyl-ACP (n-C6:0ACP) + Nicotinamide adenine dinucleotide in the cytosol. Enoyl-[acyl-carrier-protein] reductase (NADH) (n-C6:0) (EC 2.3.1.-), encoded by WP_085932147.1 or WP_085935889.1 or WP_085937245.1.
- H+ + Hexanoyl-ACP (n-C6:0ACP) + Malonyl-[acyl-carrier protein] -> 3-Oxooctanoyl-[acyl-carrier protein] + Acyl carrier protein + CO2 in the cytosol. 3-oxoacyl-[acyl-carrier-protein] synthase (n-C8:0) (EC 2.3.1.86), encoded by WP_085933282.1 or WP_085933565.1 or WP_085933670.1 or WP_085938173.1.
- 3-Oxooctanoyl-[acyl-carrier protein] + H+ + Nicotinamide adenine dinucleotide phosphate - reduced <-> (R)-3-Hydroxyoctanoyl-[acyl-carrier protein] + Nicotinamide adenine dinucleotide phosphate in the cytosol. 3-oxoacyl-[acyl-carrier-protein] reductase (n-C8:0) (EC 2.3.1.86), encoded by WP_085932085.1 or WP_085933283.1 or WP_085933449.1 or WP_085934464.1 or WP_085937125.1.
- (R)-3-Hydroxyoctanoyl-[acyl-carrier protein] -> H2O + Trans-Oct-2-enoyl-[acyl-carrier protein] in the cytosol. 3-hydroxyacyl-[acyl-carrier-protein] dehydratase (n-C8:0) (EC 4.2.1.59), encoded by WP_085932889.1 or WP_085938174.1.
- H+ + Nicotinamide adenine dinucleotide - reduced + Trans-Oct-2-enoyl-[acyl-carrier protein] -> Nicotinamide adenine dinucleotide + Octanoyl-ACP (n-C8:0ACP) in the cytosol. Enoyl-[acyl-carrier-protein] reductase (NADH) (n-C8:0) (EC 2.3.1.-), encoded by WP_085932147.1 or WP_085935889.1 or WP_085937245.1.
- H+ + Malonyl-[acyl-carrier protein] + Octanoyl-ACP (n-C8:0ACP) -> 3-Oxodecanoyl-[acyl-carrier protein] + Acyl carrier protein + CO2 in the cytosol. 3-oxoacyl-[acyl-carrier-protein] synthase (n-C10:0) (EC 2.3.1.86), encoded by WP_085933282.1 or WP_085933565.1 or WP_085933670.1 or WP_085938173.1.
- 3-Oxodecanoyl-[acyl-carrier protein] + H+ + Nicotinamide adenine dinucleotide phosphate - reduced <-> (R)-3-Hydroxydecanoyl-[acyl-carrier protein] + Nicotinamide adenine dinucleotide phosphate in the cytosol. 3-oxoacyl-[acyl-carrier-protein] reductase (n-C10:0) (EC 2.3.1.86), encoded by WP_085932085.1 or WP_085933283.1 or WP_085933449.1 or WP_085934464.1 or WP_085937125.1.
- (R)-3-Hydroxydecanoyl-[acyl-carrier protein] -> H2O + Trans-Dec-2-enoyl-[acyl-carrier protein] in the cytosol. 3-hydroxyacyl-[acyl-carrier-protein] dehydratase (n-C10:0) (EC 4.2.1.59), encoded by WP_085932889.1 or WP_085938174.1.
- H+ + Nicotinamide adenine dinucleotide - reduced + Trans-Dec-2-enoyl-[acyl-carrier protein] -> Decanoyl-ACP (n-C10:0ACP) + Nicotinamide adenine dinucleotide in the cytosol. Enoyl-[acyl-carrier-protein] reductase (NADH) (n-C10:0) (EC 2.3.1.-), encoded by WP_085932147.1 or WP_085935889.1 or WP_085937245.1.
- Decanoyl-ACP (n-C10:0ACP) + H+ + Malonyl-[acyl-carrier protein] -> 3-Oxododecanoyl-[acyl-carrier protein] + Acyl carrier protein + CO2 in the cytosol. 3-oxoacyl-[acyl-carrier-protein] synthase (n-C12:0) (EC 2.3.1.86), encoded by WP_085933282.1 or WP_085933565.1 or WP_085933670.1 or WP_085938173.1.
- 3-Oxododecanoyl-[acyl-carrier protein] + H+ + Nicotinamide adenine dinucleotide phosphate - reduced <-> (R)-3-Hydroxydodecanoyl-[acyl-carrier protein] + Nicotinamide adenine dinucleotide phosphate in the cytosol. 3-oxoacyl-[acyl-carrier-protein] reductase (n-C12:0) (EC 2.3.1.86), encoded by WP_085932085.1 or WP_085933283.1 or WP_085933449.1 or WP_085934464.1 or WP_085937125.1.
- (R)-3-Hydroxydodecanoyl-[acyl-carrier protein] -> H2O + Trans-Dodec-2-enoyl-[acyl-carrier protein] in the cytosol. 3-hydroxyacyl-[acyl-carrier-protein] dehydratase (n-C12:0) (EC 4.2.1.59), encoded by WP_085932889.1 or WP_085938174.1.
- H+ + Nicotinamide adenine dinucleotide - reduced + Trans-Dodec-2-enoyl-[acyl-carrier protein] -> Dodecanoyl-ACP (n-C12:0ACP) + Nicotinamide adenine dinucleotide in the cytosol. Enoyl-[acyl-carrier-protein] reductase (NADH) (n-C12:0) (EC 2.3.1.-), encoded by WP_085932147.1 or WP_085935889.1 or WP_085937245.1.
- Dodecanoyl-ACP (n-C12:0ACP) + H+ + Malonyl-[acyl-carrier protein] -> 3-Oxotetradecanoyl-[acyl-carrier protein] + Acyl carrier protein + CO2 in the cytosol. 3-oxoacyl-[acyl-carrier-protein] synthase (n-C14:0) (EC 2.3.1.86), encoded by WP_085933282.1 or WP_085933565.1 or WP_085933670.1 or WP_085938173.1.
- 3-Oxotetradecanoyl-[acyl-carrier protein] + H+ + Nicotinamide adenine dinucleotide phosphate - reduced <-> (R)-3-Hydroxytetradecanoyl-[acyl-carrier protein] + Nicotinamide adenine dinucleotide phosphate in the cytosol. 3-oxoacyl-[acyl-carrier-protein] reductase (n-C14:0) (EC 2.3.1.86), encoded by WP_085932085.1 or WP_085933283.1 or WP_085933449.1 or WP_085934464.1 or WP_085937125.1.
- (R)-3-Hydroxytetradecanoyl-[acyl-carrier protein] -> H2O + Trans-Tetradec-2-enoyl-[acyl-carrier protein] in the cytosol. 3-hydroxyacyl-[acyl-carrier-protein] dehydratase (n-C14:0) (EC 4.2.1.59), encoded by WP_085932889.1 or WP_085938174.1.
- H+ + Nicotinamide adenine dinucleotide - reduced + Trans-Tetradec-2-enoyl-[acyl-carrier protein] -> Myristoyl-ACP (n-C14:0ACP) + Nicotinamide adenine dinucleotide in the cytosol. Enoyl-[acyl-carrier-protein] reductase (NADH) (n-C14:0) (EC 2.3.1.-), encoded by WP_085932147.1 or WP_085935889.1 or WP_085937245.1.
- H+ + Malonyl-[acyl-carrier protein] + Myristoyl-ACP (n-C14:0ACP) -> 3-Oxohexadecanoyl-[acyl-carrier protein] + Acyl carrier protein + CO2 in the cytosol. 3-oxoacyl-[acyl-carrier-protein] synthase (n-C16:0) (EC 2.3.1.86), encoded by WP_085933282.1 or WP_085933565.1 or WP_085933670.1 or WP_085938173.1.
- 3-Oxohexadecanoyl-[acyl-carrier protein] + H+ + Nicotinamide adenine dinucleotide phosphate - reduced <-> R-3-hydroxypalmitoyl-[acyl-carrier protein] + Nicotinamide adenine dinucleotide phosphate in the cytosol. 3-oxoacyl-[acyl-carrier-protein] reductase (n-C16:0) (EC 2.3.1.86), encoded by WP_085932085.1 or WP_085933283.1 or WP_085933449.1 or WP_085934464.1 or WP_085937125.1.
- R-3-hydroxypalmitoyl-[acyl-carrier protein] -> H2O + Trans-Hexadec-2-enoyl-[acyl-carrier protein] in the cytosol. 3-hydroxyacyl-[acyl-carrier-protein] dehydratase (n-C16:0) (EC 4.2.1.59), encoded by WP_085932889.1 or WP_085938174.1.
- H+ + Nicotinamide adenine dinucleotide - reduced + Trans-Hexadec-2-enoyl-[acyl-carrier protein] -> Nicotinamide adenine dinucleotide + Palmitoyl-ACP (n-C16:0ACP) in the cytosol. Enoyl-[acyl-carrier-protein] reductase (NADH) (n-C16:0) (EC 1.3.1.9), encoded by WP_085932147.1 or WP_085935889.1 or WP_085937245.1.
- H+ + Malonyl-[acyl-carrier protein] + Palmitoyl-ACP (n-C16:0ACP) -> 3-Oxooctadecanoyl-[acyl-carrier protein] + Acyl carrier protein + CO2 in the cytosol. 3-oxoacyl-[acyl-carrier-protein] synthase (n-C18:0) (EC 2.3.1.41), encoded by WP_085933282.1 or WP_085933565.1 or WP_085933670.1 or WP_085938173.1.
- 3-Oxooctadecanoyl-[acyl-carrier protein] + H+ + Nicotinamide adenine dinucleotide phosphate - reduced <-> (R)-3-Hydroxyoctadecanoyl-[acyl-carrier protein] + Nicotinamide adenine dinucleotide phosphate in the cytosol. 3-oxoacyl-[acyl-carrier-protein] reductase (n-C18:0) (EC 1.1.1.100), encoded by WP_085932085.1 or WP_085933283.1 or WP_085933449.1 or WP_085934464.1 or WP_085937125.1.
- (R)-3-Hydroxyoctadecanoyl-[acyl-carrier protein] -> H2O + Trans-octadec-2-enoyl-[acyl-carrier protein] in the cytosol. 3-hydroxyacyl-[acyl-carrier-protein] dehydratase (n-C18:0) (EC 4.2.1.61), encoded by WP_085932889.1 or WP_085938174.1.
- H+ + Nicotinamide adenine dinucleotide - reduced + Trans-octadec-2-enoyl-[acyl-carrier protein] -> Nicotinamide adenine dinucleotide + Octadecanoyl-ACP (n-C18:0ACP) in the cytosol. Enoyl-[acyl-carrier-protein] reductase (NADH) (n-C18:0) (EC 1.3.1.9), encoded by WP_085932147.1 or WP_085935889.1 or WP_085937245.1.
- H+ + Nicotinamide adenine dinucleotide phosphate - reduced + Trans-octadec-2-enoyl-[acyl-carrier protein] -> Nicotinamide adenine dinucleotide phosphate + Octadecanoyl-ACP (n-C18:0ACP) in the cytosol. Enoyl-[acyl-carrier-protein] reductase (NADPH) (n-C18:0) (EC 1.3.1.10), encoded by WP_085935889.1 or WP_085937245.1 or WP_085938199.1.
- Acyl carrier protein + ATP + Tetradecanoate (n-C14:0) -> AMP + Myristoyl-ACP (n-C14:0ACP) + Diphosphate in the cytosol. Acyl-[acyl-carrier-protein] synthetase (n-C14:0) (EC 6.2.1.20), encoded by WP_085934465.1 or WP_085935251.1.
- Acyl carrier protein + ATP + Tetradecenoate (n-C14:1) -> AMP + Diphosphate + Cis-tetradec-7-enoyl-[acyl-carrier protein] (n-C14:1) in the cytosol. Acyl-[acyl-carrier-protein] synthetase  (n-C14:1) (EC 6.2.1.20), encoded by WP_085934465.1 or WP_085935251.1.
- H+ + Malonyl-[acyl-carrier protein] + Cis-tetradec-7-enoyl-[acyl-carrier protein] (n-C14:1) -> 3-oxo-cis-palm-9-eoyl-[acyl-carrier protein] + Acyl carrier protein + CO2 in the cytosol. 3-oxoacyl-[acyl-carrier-protein] synthase (n-C16:1) (EC 2.3.1.41), encoded by WP_085933282.1 or WP_085933565.1 or WP_085933670.1 or WP_085938173.1.
- 3-oxo-cis-palm-9-eoyl-[acyl-carrier protein] + H+ + Nicotinamide adenine dinucleotide phosphate - reduced -> (R)-3-hydroxy-cis-palm-9-eoyl-[acyl-carrier protein] + Nicotinamide adenine dinucleotide phosphate in the cytosol. 3-oxoacyl-[acyl-carrier-protein] reductase (n-C16:1) (EC 1.1.1.100), encoded by WP_085932085.1 or WP_085933283.1 or WP_085933449.1 or WP_085934464.1 or WP_085937125.1.
- (R)-3-hydroxy-cis-palm-9-eoyl-[acyl-carrier protein] -> H2O + Trans-3-cis-9-palmitoleoyl-[acyl-carrier protein] in the cytosol. 3-hydroxyacyl-[acyl-carrier-protein] dehydratase (n-C16:1) (EC 4.2.1.61), encoded by WP_085932889.1 or WP_085938174.1.
- H+ + Nicotinamide adenine dinucleotide - reduced + Trans-3-cis-9-palmitoleoyl-[acyl-carrier protein] -> Cis-hexadec-9-enoyl-[acyl-carrier protein] (n-C16:1) + Nicotinamide adenine dinucleotide in the cytosol. Enoyl-[acyl-carrier-protein] reductase (NADH) (n-C16:1) (EC 1.3.1.9), encoded by WP_085932147.1 or WP_085935889.1 or WP_085937245.1.
- H+ + Cis-hexadec-9-enoyl-[acyl-carrier protein] (n-C16:1) + Malonyl-[acyl-carrier protein] -> 3-oxo-cis-vacc-11-enoyl-[acyl-carrier protein] + Acyl carrier protein + CO2 in the cytosol. 3-oxoacyl-[acyl-carrier-protein] synthase (n-C18:1) (EC 2.3.1.179), encoded by WP_085933282.1 or WP_085933565.1 or WP_085933670.1 or WP_085938173.1.
- 3-oxo-cis-vacc-11-enoyl-[acyl-carrier protein] + H+ + Nicotinamide adenine dinucleotide phosphate - reduced -> (R)-3-hydroxy-cis-vacc-11-enoyl-[acyl-carrier protein] + Nicotinamide adenine dinucleotide phosphate in the cytosol. 3-oxoacyl-[acyl-carrier-protein] reductase (n-C18:1) (EC 1.1.1.100), encoded by WP_085932085.1 or WP_085933283.1 or WP_085933449.1 or WP_085934464.1 or WP_085937125.1.
- (R)-3-hydroxy-cis-vacc-11-enoyl-[acyl-carrier protein] -> H2O + Trans-3-cis-11-vacceoyl-[acyl-carrier protein] in the cytosol. 3-hydroxyacyl-[acyl-carrier-protein] dehydratase (n-C18:1) (EC 4.2.1.61), encoded by WP_085932889.1 or WP_085938174.1.
- H+ + Nicotinamide adenine dinucleotide - reduced + Trans-3-cis-11-vacceoyl-[acyl-carrier protein] -> Nicotinamide adenine dinucleotide + Cis-octadec-11-enoyl-[acyl-carrier protein] (n-C18:1) in the cytosol. Enoyl-[acyl-carrier-protein] reductase (NADH) (n-C18:1) (EC 1.3.1.9), encoded by WP_085932147.1 or WP_085935889.1 or WP_085937245.1.
- H+ + Nicotinamide adenine dinucleotide phosphate - reduced + Trans-3-cis-11-vacceoyl-[acyl-carrier protein] -> Nicotinamide adenine dinucleotide phosphate + Cis-octadec-11-enoyl-[acyl-carrier protein] (n-C18:1) in the cytosol. Enoyl-[acyl-carrier-protein] reductase (NADPH) (n-C18:1) (EC 1.3.1.10), encoded by WP_085935889.1 or WP_085937245.1 or WP_085938199.1.
- Acyl carrier protein + ATP + Hexadecanoate (n-C16:0) -> AMP + Palmitoyl-ACP (n-C16:0ACP) + Diphosphate in the cytosol. Acyl-[acyl-carrier-protein] synthetase  (n-C16:0) (EC 6.2.1.20), encoded by WP_085934465.1 or WP_085935251.1.
- Acyl carrier protein + ATP + Hexadecenoate (n-C16:1) -> AMP + Cis-hexadec-9-enoyl-[acyl-carrier protein] (n-C16:1) + Diphosphate in the cytosol. Acyl-[acyl-carrier-protein] synthetase  (n-C16:1), encoded by WP_085934465.1 or WP_085935251.1.
- Acyl carrier protein + ATP + Octadecenoate (n-C18:1) -> AMP + Cis-octadec-11-enoyl-[acyl-carrier protein] (n-C18:1) + Diphosphate in the cytosol. Acyl-[acyl-carrier-protein] synthetase  (n-C18:1), encoded by WP_085934465.1 or WP_085935251.1.
- Acyl carrier protein + ATP + Octadecanoate (n-C18:0) -> AMP + Octadecanoyl-ACP (n-C18:0ACP) + Diphosphate in the cytosol. Acyl-[acyl-carrier-protein] synthetase  (n-C18:0) (EC 6.2.1.20), encoded by WP_085934465.1 or WP_085935251.1.
- Acyl carrier protein + ATP + Dodecanoate (n-C12:0) -> AMP + Dodecanoyl-ACP (n-C12:0ACP) + Diphosphate in the cytosol. Acyl-[acyl-carrier-protein] synthetase  (n-C12:0) (EC 6.2.1.), encoded by WP_085934465.1 or WP_085935251.1.
- Acyl carrier protein + ATP + Decanoate (n-C10:0) -> AMP + Decanoyl-ACP (n-C10:0ACP) + Diphosphate in the cytosol. Acyl-[acyl-carrier-protein] synthetase  (n-C10:0) (EC 6.2.1.20), encoded by WP_085934465.1 or WP_085935251.1.
- Decanoyl-ACP (n-C10:0ACP) + H2O -> Acyl carrier protein + Decanoate (n-C10:0) + H+ in the cytosol. Fatty-acyl-ACP hydrolase (EC 3.1.2.21), no gene assigned.
- Acyl carrier protein + ATP + Octanoate (n-C8:0) -> AMP + Octanoyl-ACP (n-C8:0ACP) + Diphosphate in the cytosol. Acyl-[acyl-carrier-protein] synthetase  (n-C8:0) (EC 6.2.1.), encoded by WP_085934465.1 or WP_085935251.1.
- H+ + Nicotinamide adenine dinucleotide phosphate - reduced + Trans-3-cis-9-palmitoleoyl-[acyl-carrier protein] -> Cis-hexadec-9-enoyl-[acyl-carrier protein] (n-C16:1) + Nicotinamide adenine dinucleotide phosphate in the cytosol. Enoyl-[acyl-carrier-protein] reductase (NADPH) (n-C16:1) (EC 1.3.1.10), encoded by WP_085935889.1 or WP_085937245.1 or WP_085938199.1.
- H+ + Nicotinamide adenine dinucleotide phosphate - reduced + Trans-Hexadec-2-enoyl-[acyl-carrier protein] -> Nicotinamide adenine dinucleotide phosphate + Palmitoyl-ACP (n-C16:0ACP) in the cytosol. Enoyl-[acyl-carrier-protein] reductase (NADPH) (n-C16:0) (EC 1.3.1.10), encoded by WP_085935889.1 or WP_085937245.1 or WP_085938199.1.
- H+ + Nicotinamide adenine dinucleotide phosphate - reduced + Trans-Tetradec-2-enoyl-[acyl-carrier protein] -> Myristoyl-ACP (n-C14:0ACP) + Nicotinamide adenine dinucleotide phosphate in the cytosol. Enoyl-[acyl-carrier-protein] reductase (NADPH) (n-C14:0) (EC 2.3.1.86), encoded by WP_085935889.1 or WP_085937245.1 or WP_085938199.1.
- H+ + Nicotinamide adenine dinucleotide phosphate - reduced + Trans-Dodec-2-enoyl-[acyl-carrier protein] -> Dodecanoyl-ACP (n-C12:0ACP) + Nicotinamide adenine dinucleotide phosphate in the cytosol. Enoyl-[acyl-carrier-protein] reductase (NADPH) (n-C12:0) (EC 2.3.1.86), encoded by WP_085935889.1 or WP_085937245.1 or WP_085938199.1.
- H+ + Nicotinamide adenine dinucleotide phosphate - reduced + Trans-Dec-2-enoyl-[acyl-carrier protein] -> Decanoyl-ACP (n-C10:0ACP) + Nicotinamide adenine dinucleotide phosphate in the cytosol. Enoyl-[acyl-carrier-protein] reductase (NADPH) (n-C10:0) (EC 2.3.1.86), encoded by WP_085935889.1 or WP_085937245.1 or WP_085938199.1.
- Trans-Dec-2-enoyl-[acyl-carrier protein] <-> Cis-dec-3-enoyl-[acyl-carrier protein] (n-C10:1) in the cytosol. Trans-2-decenoyl-ACP isomerase, encoded by WP_085932889.1 or WP_085938174.1.
- Cis-dec-3-enoyl-[acyl-carrier protein] (n-C10:1) + H+ + Malonyl-[acyl-carrier protein] -> 3-oxo-cis-dodec-5-enoyl-[acyl-carrier protein] + Acyl carrier protein + CO2 in the cytosol. 3-oxoacyl-[acyl-carrier-protein] synthase (n-C12:1) (EC 2.3.1.41), encoded by WP_085933282.1 or WP_085933565.1 or WP_085933670.1 or WP_085938173.1.
- 3-oxo-cis-dodec-5-enoyl-[acyl-carrier protein] + H+ + Nicotinamide adenine dinucleotide phosphate - reduced -> (R)-3-hydroxy-cis-dodec-5-enoyl-[acyl-carrier protein] + Nicotinamide adenine dinucleotide phosphate in the cytosol. 3-oxoacyl-[acyl-carrier-protein] reductase (n-C12:1) (EC 1.1.1.100), encoded by WP_085932085.1 or WP_085933283.1 or WP_085933449.1 or WP_085934464.1 or WP_085937125.1.
- (R)-3-hydroxy-cis-dodec-5-enoyl-[acyl-carrier protein] -> H2O + Trans-3-cis-5-dodecenoyl-[acyl-carrier protein] in the cytosol. 3-hydroxyacyl-[acyl-carrier-protein] dehydratase (n-C12:1) (EC 4.2.1.61), encoded by WP_085932889.1 or WP_085938174.1.
- H+ + Nicotinamide adenine dinucleotide - reduced + Trans-3-cis-5-dodecenoyl-[acyl-carrier protein] -> Cis-dodec-5-enoyl-[acyl-carrier protein] (n-C12:1) + Nicotinamide adenine dinucleotide in the cytosol. Enoyl-[acyl-carrier-protein] reductase (NADH) (n-C12:1) (EC 1.3.1.9), encoded by WP_085932147.1 or WP_085935889.1 or WP_085937245.1.
- Cis-dodec-5-enoyl-[acyl-carrier protein] (n-C12:1) + H+ + Malonyl-[acyl-carrier protein] -> 3-oxo-cis-myristol-7-eoyl-[acyl-carrier protein] + Acyl carrier protein + CO2 in the cytosol. 3-oxoacyl-[acyl-carrier-protein] synthase (n-C14:1) (EC 2.3.1.41), encoded by WP_085933282.1 or WP_085933565.1 or WP_085933670.1 or WP_085938173.1.
- 3-oxo-cis-myristol-7-eoyl-[acyl-carrier protein] + H+ + Nicotinamide adenine dinucleotide phosphate - reduced -> (R)-3-hydroxy-cis-myristol-7-eoyl-[acyl-carrier protein] + Nicotinamide adenine dinucleotide phosphate in the cytosol. 3-oxoacyl-[acyl-carrier-protein] reductase (n-C14:1) (EC 1.1.1.100), encoded by WP_085932085.1 or WP_085933283.1 or WP_085933449.1 or WP_085934464.1 or WP_085937125.1.
- (R)-3-hydroxy-cis-myristol-7-eoyl-[acyl-carrier protein] -> H2O + Trans-3-cis-7-myristoleoyl-[acyl-carrier protein] in the cytosol. 3-hydroxyacyl-[acyl-carrier-protein] dehydratase (n-C14:1) (EC 4.2.1.61), encoded by WP_085932889.1 or WP_085938174.1.
- H+ + Nicotinamide adenine dinucleotide - reduced + Trans-3-cis-7-myristoleoyl-[acyl-carrier protein] -> Nicotinamide adenine dinucleotide + Cis-tetradec-7-enoyl-[acyl-carrier protein] (n-C14:1) in the cytosol. Enoyl-[acyl-carrier-protein] reductase (NADH) (n-C14:1) (EC 1.3.1.9), encoded by WP_085932147.1 or WP_085935889.1 or WP_085937245.1.
- H+ + Nicotinamide adenine dinucleotide phosphate - reduced + Trans-3-cis-7-myristoleoyl-[acyl-carrier protein] -> Nicotinamide adenine dinucleotide phosphate + Cis-tetradec-7-enoyl-[acyl-carrier protein] (n-C14:1) in the cytosol. Enoyl-[acyl-carrier-protein] reductase (NADPH) (n-C14:1) (EC 1.3.1.10), encoded by WP_085935889.1 or WP_085937245.1 or WP_085938199.1.
- H+ + Nicotinamide adenine dinucleotide phosphate - reduced + Trans-3-cis-5-dodecenoyl-[acyl-carrier protein] -> Cis-dodec-5-enoyl-[acyl-carrier protein] (n-C12:1) + Nicotinamide adenine dinucleotide phosphate in the cytosol. Enoyl-[acyl-carrier-protein] reductase (NADPH) (n-C12:1) (EC 1.3.1.10), encoded by WP_085935889.1 or WP_085937245.1 or WP_085938199.1.
- H+ + Nicotinamide adenine dinucleotide phosphate - reduced + Trans-Oct-2-enoyl-[acyl-carrier protein] -> Nicotinamide adenine dinucleotide phosphate + Octanoyl-ACP (n-C8:0ACP) in the cytosol. Enoyl-[acyl-carrier-protein] reductase (NADPH) (n-C8:0) (EC 2.3.1.86), encoded by WP_085935889.1 or WP_085937245.1 or WP_085938199.1.
- H+ + Nicotinamide adenine dinucleotide phosphate - reduced + Trans-Hex-2-enoyl-[acyl-carrier protein] -> Hexanoyl-ACP (n-C6:0ACP) + Nicotinamide adenine dinucleotide phosphate in the cytosol. Enoyl-[acyl-carrier-protein] reductase (NADPH) (n-C6:0) (EC 2.3.1.86), encoded by WP_085935889.1 or WP_085937245.1 or WP_085938199.1.
- But-2-enoyl-[acyl-carrier protein] + H+ + Nicotinamide adenine dinucleotide phosphate - reduced -> Butyryl-ACP (n-C4:0ACP) + Nicotinamide adenine dinucleotide phosphate in the cytosol. Enoyl-[acyl-carrier-protein] reductase (NADPH) (n-C4:0) (EC 2.3.1.86), encoded by WP_085935889.1 or WP_085937245.1 or WP_085938199.1.
- 2 D-Alanine + ATP <-> ADP + D-Alanyl-D-alanine + H+ + Phosphate in the cytosol. D-alanine-D-alanine ligase (reversible) (EC 6.3.2.4), encoded by WP_085932059.1.
- D-Alanyl-D-alanine + ATP + UDP-N-acetylmuramoyl-L-alanyl-D-gamma-glutamyl-meso-2,6-diaminopimelate -> ADP + H+ + Phosphate + UDP-N-acetylmuramoyl-L-alanyl-D-glutamyl-meso-2,6-diaminopimeloyl-D-alanyl-D-alanine in the cytosol. UDP-N-acetylmuramoyl-L-alanyl-D-glutamyl-meso-2,6-diaminopimeloyl-D-alanyl-D-alanine synthetase (EC 6.3.2.10), encoded by WP_085932054.1.
- Undecaprenyl phosphate + UDP-N-acetylmuramoyl-L-alanyl-D-glutamyl-meso-2,6-diaminopimeloyl-D-alanyl-D-alanine -> Undecaprenyl-diphospho-N-acetylmuramoyl-L-alanyl-D-glutamyl-meso-2,6-diaminopimeloyl-D-alanyl-D-alanine + UMP in the cytosol. Phospho-N-acetylmuramoyl-pentapeptide-transferase (meso-2,6-diaminopimelate) (EC 2.7.8.13), encoded by WP_085932055.1.
- UDP-N-acetyl-D-glucosamine + Undecaprenyl-diphospho-N-acetylmuramoyl-L-alanyl-D-glutamyl-meso-2,6-diaminopimeloyl-D-alanyl-D-alanine -> H+ + Undecaprenyl-diphospho-N-acetylmuramoyl-(N-acetylglucosamine)-L-ala-D-glu-meso-2,6-diaminopimeloyl-D-ala-D-ala + UDP in the cytosol. UDP-N-acetylglucosamine-N-acetylmuramyl-(pentapeptide)pyrophosphoryl-undecaprenol N-acetylglucosamine transferase (EC 2.4.1.227), encoded by WP_085932057.1.
- Ethanolamine -> Acetaldehyde + Ammonium in the cytosol. Ethanolamine ammonia-lyase (EC 4.3.1.7), encoded by WP_085935615.1 and WP_085935616.1.
- ATP [cytosol] + Coenzyme A [cytosol] + Decanoate (n-C10:0) [periplasm] + H+ [periplasm] -> AMP [cytosol] + Decanoyl-CoA (n-C10:0CoA) [cytosol] + H+ [cytosol] + Diphosphate [cytosol]. Fatty-acid-CoA ligase (decanoate transport via vectoral Co-A coupling), encoded by WP_085932236.1 or WP_085933451.1 or WP_085935251.1 or WP_085935470.1 or WP_085935520.1 or WP_085935645.1 or WP_085936088.1 or WP_085936962.1 or WP_085938032.1.
- ATP [cytosol] + Coenzyme A [cytosol] + Dodecanoate (n-C12:0) [periplasm] + H+ [periplasm] -> AMP [cytosol] + Dodecanoyl-CoA (n-C12:0CoA) [cytosol] + H+ [cytosol] + Diphosphate [cytosol]. Fatty-acid-CoA ligase (dodecanoate transport via vectoral Co-A coupling), encoded by WP_085932236.1 or WP_085933451.1 or WP_085935251.1 or WP_085935470.1 or WP_085935520.1 or WP_085935645.1 or WP_085936088.1 or WP_085936962.1 or WP_085938032.1.
- ATP [cytosol] + Coenzyme A [cytosol] + H+ [periplasm] + Tetradecanoate (n-C14:0) [periplasm] -> AMP [cytosol] + H+ [cytosol] + Diphosphate [cytosol] + Tetradecanoyl-CoA (n-C14:0CoA) [cytosol]. Fatty-acid-CoA ligase (tetradecanoate transport via vectoral Co-A coupling), encoded by WP_085932236.1 or WP_085933451.1 or WP_085935251.1 or WP_085935470.1 or WP_085935520.1 or WP_085935645.1 or WP_085936088.1 or WP_085936962.1 or WP_085938032.1.
- H2O + Tetradecanoyl-CoA (n-C14:0CoA) -> Coenzyme A + H+ + Tetradecanoate (n-C14:0) in the cytosol. Fatty-acid-CoA thioesterase (tetradecanoate) (EC 3.1.2.2), encoded by WP_085932506.1.
- ATP [cytosol] + Coenzyme A [cytosol] + H+ [periplasm] + Tetradecenoate (n-C14:1) [periplasm] -> AMP [cytosol] + H+ [cytosol] + Diphosphate [cytosol] + Tetradecenoyl-CoA (n-C14:1CoA) [cytosol]. Fatty-acid-CoA ligase (tetradecenoate transport via vectoral Co-A coupling), encoded by WP_085932236.1 or WP_085933451.1 or WP_085935251.1 or WP_085935470.1 or WP_085935520.1 or WP_085936962.1 or WP_085938032.1.
- ATP [cytosol] + Coenzyme A [cytosol] + H+ [periplasm] + Hexadecanoate (n-C16:0) [periplasm] -> AMP [cytosol] + H+ [cytosol] + Palmitoyl-CoA (n-C16:0CoA) [cytosol] + Diphosphate [cytosol]. Fatty-acid-CoA ligase (hexadecanoate transport via vectoral Co-A coupling), encoded by WP_085932236.1 or WP_085933451.1 or WP_085935251.1 or WP_085935470.1 or WP_085935520.1 or WP_085935645.1 or WP_085936088.1 or WP_085936962.1 or WP_085938032.1.
- H2O + Palmitoyl-CoA (n-C16:0CoA) -> Coenzyme A + H+ + Hexadecanoate (n-C16:0) in the cytosol. Fatty-acid-CoA thioesterase (hexadecanoate) (EC 3.1.2.22), encoded by WP_085932506.1.
- ATP [cytosol] + Coenzyme A [cytosol] + H+ [periplasm] + Hexadecenoate (n-C16:1) [periplasm] -> AMP [cytosol] + H+ [cytosol] + Hexadecenoyl-CoA (n-C16:1CoA) [cytosol] + Diphosphate [cytosol]. Fatty-acid-CoA ligase (hexadecenoate transport via vectoral Co-A coupling), encoded by WP_085932236.1 or WP_085933451.1 or WP_085935251.1 or WP_085935470.1 or WP_085935520.1 or WP_085936962.1 or WP_085938032.1.
- H2O + Hexadecenoyl-CoA (n-C16:1CoA) -> Coenzyme A + H+ + Hexadecenoate (n-C16:1) in the cytosol. Fatty-acid-CoA thioesterase (hexadecenoate), encoded by WP_085932506.1.
- ATP [cytosol] + Coenzyme A [cytosol] + H+ [periplasm] + Octadecanoate (n-C18:0) [periplasm] -> AMP [cytosol] + H+ [cytosol] + Diphosphate [cytosol] + Stearoyl-CoA (n-C18:0CoA) [cytosol]. Fatty-acid-CoA ligase (octadecanoate transport via vectoral Co-A coupling), encoded by WP_085932236.1 or WP_085933451.1 or WP_085935251.1 or WP_085935470.1 or WP_085935520.1 or WP_085936962.1 or WP_085938032.1.
- ATP [cytosol] + Coenzyme A [cytosol] + H+ [periplasm] + Octadecenoate (n-C18:1) [periplasm] -> AMP [cytosol] + H+ [cytosol] + Octadecenoyl-CoA (n-C18:1CoA) [cytosol] + Diphosphate [cytosol]. Fatty-acid-CoA ligase (octadecenoate transport via vectoral Co-A coupling), encoded by WP_085932236.1 or WP_085933451.1 or WP_085935251.1 or WP_085935470.1 or WP_085935520.1 or WP_085936962.1 or WP_085938032.1.
- ATP [cytosol] + Coenzyme A [cytosol] + H+ [periplasm] + Hexanoate (n-C6:0) [periplasm] -> AMP [cytosol] + H+ [cytosol] + Hexanoyl-CoA (n-C6:0CoA) [cytosol] + Diphosphate [cytosol]. Fatty-acid-CoA ligase (hexanoate transport via vectoral Co-A coupling), encoded by WP_085932236.1 or WP_085933451.1 or WP_085935251.1 or WP_085935470.1 or WP_085935520.1 or WP_085935645.1 or WP_085936088.1 or WP_085936962.1 or WP_085938032.1.
- ATP [cytosol] + Coenzyme A [cytosol] + H+ [periplasm] + Octanoate (n-C8:0) [periplasm] -> AMP [cytosol] + H+ [cytosol] + Octanoyl-CoA (n-C8:0CoA) [cytosol] + Diphosphate [cytosol]. Fatty-acid-CoA ligase (octanoate transport via vectoral Co-A coupling), encoded by WP_085932236.1 or WP_085933451.1 or WP_085935251.1 or WP_085935470.1 or WP_085935520.1 or WP_085935645.1 or WP_085936088.1 or WP_085936962.1 or WP_085938032.1.
- H2O + Octanoyl-CoA (n-C8:0CoA) -> Coenzyme A + H+ + Octanoate (n-C8:0) in the cytosol. Fatty-acid-CoA thioesterase (octanoate), no gene assigned.
- Acetyl-CoA + D-Glucosamine 1-phosphate -> N-Acetyl-D-glucosamine 1-phosphate + Coenzyme A + H+ in the cytosol. Glucosamine-1-phosphate N-acetyltransferase (EC 2.3.1.157), encoded by WP_085935930.1.
- N-Acetyl-D-glucosamine 1-phosphate + H+ + UTP -> Diphosphate + UDP-N-acetyl-D-glucosamine in the cytosol. UDP-N-acetylglucosamine diphosphorylase (EC 2.7.7.23), encoded by WP_085935930.1.
- Phosphoenolpyruvate + UDP-N-acetyl-D-glucosamine -> Phosphate + UDP-N-acetyl-3-O-(1-carboxyvinyl)-D-glucosamine in the cytosol. UDP-N-acetylglucosamine 1-carboxyvinyltransferase (EC 2.5.1.7), encoded by WP_085933539.1 or WP_085933621.1.
- H+ + Nicotinamide adenine dinucleotide phosphate - reduced + UDP-N-acetyl-3-O-(1-carboxyvinyl)-D-glucosamine -> Nicotinamide adenine dinucleotide phosphate + UDP-N-acetylmuramate in the cytosol. UDP-N-acetylenolpyruvoylglucosamine reductase (EC 1.3.1.98), encoded by WP_085933466.1.
- L-Alanine + ATP + UDP-N-acetylmuramate -> ADP + H+ + Phosphate + UDP-N-acetylmuramoyl-L-alanine in the cytosol. UDP-N-acetylmuramoyl-L-alanine synthetase (EC 6.3.2.8), encoded by WP_085932058.1.
- ATP + D-Glutamate + UDP-N-acetylmuramoyl-L-alanine -> ADP + H+ + Phosphate + UDP-N-acetylmuramoyl-L-alanyl-D-glutamate in the cytosol. UDP-N-acetylmuramoyl-L-alanyl-D-glutamate synthetase (EC 6.3.2.9), encoded by WP_085932056.1.
- Meso-2,6-Diaminoheptanedioate + ATP + UDP-N-acetylmuramoyl-L-alanyl-D-glutamate -> ADP + H+ + Phosphate + UDP-N-acetylmuramoyl-L-alanyl-D-gamma-glutamyl-meso-2,6-diaminopimelate in the cytosol. UDP-N-acetylmuramoyl-L-alanyl-D-glutamyl-meso-2,6-diaminopimelate synthetase (EC 6.3.2.13), encoded by WP_085932053.1.
- CTP + D-Glucose 1-phosphate + H+ <-> Diphosphate + CDP-glucose in the cytosol. Alpha-D-glucose cytidylyltransferase (EC 2.7.7.33), encoded by WP_085937535.1.
- CDP-glucose -> H2O + CDP-4-dehydro-6-deoxy-D-glucose in the cytosol. CDP glucose 4 6 dehydratase (EC 4.2.1.45), no gene assigned.
- H+ + Nicotinamide adenine dinucleotide - reduced + CDP-4-dehydro-6-deoxy-D-glucose -> H2O + Nicotinamide adenine dinucleotide + CDP-4-dehydro-3-6-dideoxy-D-glucose in the cytosol. CDP 4 dehydro 6 deoxyglucose reductase, no gene assigned.
- H+ + Nicotinamide adenine dinucleotide - reduced + CDP-4-dehydro-3-6-dideoxy-D-glucose -> Nicotinamide adenine dinucleotide + CDP-abequose in the cytosol. CDP abequose synthase, no gene assigned.
- CDP-abequose + Undecaprenyl diphosphate galactose-rhamnose-mannose -> CDP + H+ + Undecaprenyl diphosphate galactose-rhamnose-mannose-abequose in the cytosol. Abequosyl transferase, no gene assigned.
- Acetyl-CoA + Undecaprenyl diphosphate galactose-rhamnose-mannose-abequose -> Coenzyme A + Undecaprenyl diphosphate galactose-rhamnose-mannose-abequose-acetyl in the cytosol. O-antigen Acetyl-Transferase, no gene assigned.
- DTTP + D-Glucose 1-phosphate + H+ -> DTDPglucose + Diphosphate in the cytosol. Glucose-1-phosphate thymidylyltransferase (EC 2.7.7.24), encoded by WP_085934820.1 or WP_085937535.1 or WP_085937639.1.
- DTDPglucose -> DTDP-4-dehydro-6-deoxy-D-glucose + H2O in the cytosol. DTDPglucose 4,6-dehydratase (EC 4.2.1.46), encoded by WP_085932167.1 or WP_085932665.1 or WP_085936269.1 or WP_085938018.1.
- DTDP-4-dehydro-6-deoxy-D-glucose -> DTDP-4-dehydro-6-deoxy-L-mannose in the cytosol. DTDP-4-dehydrorhamnose 3,5-epimerase (EC 5.1.3.13), encoded by WP_085932670.1 or WP_085937532.1.
- DTDP-4-dehydro-6-deoxy-L-mannose + H+ + Nicotinamide adenine dinucleotide phosphate - reduced -> DTDP-L-rhamnose + Nicotinamide adenine dinucleotide phosphate in the cytosol. DTDP-4-dehydrorhamnose reductase (EC 1.1.1.133), no gene assigned.
- DTDP-L-rhamnose + Undecaprenyl diphosphate galactose -> DTDP + H+ + Undecaprenyl diphosphate galactose-rhamnose in the cytosol. Rhamnosyl transferase, no gene assigned.
- GDP-D-mannose + Undecaprenyl diphosphate galactose-rhamnose -> GDP + H+ + Undecaprenyl diphosphate galactose-rhamnose-mannose in the cytosol. Mannosyl transferase, no gene assigned.
- D-Glucose 1-phosphate + H+ + UTP -> Diphosphate + UDPglucose in the cytosol. UTP-glucose-1-phosphate uridylyltransferase (irreversible) (EC 2.7.7.9), encoded by WP_085933279.1.
- H2O + 2 Nicotinamide adenine dinucleotide + UDPglucose -> 3 H+ + 2 Nicotinamide adenine dinucleotide - reduced + UDP-D-glucuronate in the cytosol. UDPglucose 6-dehydrogenase (EC 1.1.1.22), encoded by WP_085933278.1.
- D-Fructose 6-phosphate + L-Glutamine -> D-Glucosamine 6-phosphate + L-Glutamate in the cytosol. Glutamine-fructose-6-phosphate transaminase (EC 2.6.1.16), encoded by WP_085935931.1.
- D-Glucosamine 1-phosphate <-> D-Glucosamine 6-phosphate in the cytosol. Phosphoglucosamine mutase (EC 5.4.2.10), encoded by WP_085932444.1.
- H2O + Two disacharide linked murein units, pentapeptide crosslinked tetrapeptide (A2pm->D-ala) (middle of chain) -> D-Alanine + Two disacharide linked murein units, tetrapeptide corsslinked tetrapeptide (A2pm->D-ala) (middle of chain) in the extracellular space. Murein D,D-carboxypeptidase (murein5px4p) (periplasm) (EC 3.4.16.4), encoded by WP_085933275.1.
- H2O + Three disacharide linked murein units (pentapeptide crosslinked tetrapeptide (A2pm->D-ala) tetrapeptide corsslinked tetrapeptide (A2pm->D-ala)) (middle of chain) -> D-Alanine + Three disacharide linked murein units (tetrapeptide crosslinked tetrapeptide (A2pm->D-ala) & tetrapeptide corsslinked tetrapeptide (A2pm->D-ala)) (middle of chain) in the extracellular space. Murein D,D-carboxypeptidase (murein5px4px4p) (periplasm) (EC 3.4.16.4), encoded by WP_085933275.1.
- H2O + Two linked disacharide pentapeptide murein units (uncrosslinked, middle of chain) -> D-Alanine + Two linked disacharide pentapeptide and tetrapeptide murein units (uncrosslinked, middle of chain) in the extracellular space. Murein D,D-carboxypeptidase (murein5p5p) (periplasm) (EC 3.4.16.4), encoded by WP_085933275.1.
- H2O + Two linked disacharide pentapeptide and tetrapeptide murein units (uncrosslinked, middle of chain) -> D-Alanine + Two linked disacharide tetrapeptide murein units (uncrosslinked, middle of chain) in the extracellular space. Murein D,D-carboxypeptidase (murein5p4p) (periplasm) (EC 3.4.16.4), encoded by WP_085933275.1.
- H2O + Two linked disacharide pentapeptide and tripeptide murein units (uncrosslinked, middle of chain) -> D-Alanine + Two linked disacharide tetrapeptide and tripeptide murein units (uncrosslinked, middle of chain) in the extracellular space. Murein D,D-carboxypeptidase (murein5p3p) (periplasm) (EC 3.4.16.4), encoded by WP_085933275.1.
- H2O + 1D-myo-Inositol 1-phosphate -> Myo-Inositol + Phosphate in the cytosol. Myo-inositol 1-phosphatase (EC 3.1.3.25), encoded by WP_085932401.1 or WP_085932946.1 or WP_085936337.1.
- H2O + Undecaprenyl diphosphate -> H+ + Phosphate + Undecaprenyl phosphate in the cytosol. Undecaprenyl-diphosphatase, encoded by WP_085932313.1 or WP_085936262.1 or WP_085936563.1.
- 2 H+ + Undecaprenyl phosphate + UDPgalactose -> UMP + Undecaprenyl diphosphate galactose in the cytosol. Undecaprenol-phosphate galactosephosphotransferase, no gene assigned.
- GDP-D-mannose + H2O -> GMP + 2 H+ + D-Mannose 1-phosphate in the cytosol. GDP-mannose phyrophosphatase (EC 3.6.1.21), no gene assigned.
- GDP + H+ + D-Mannose 1-phosphate -> GDP-D-mannose + Phosphate in the cytosol. Mannose-1-phosphate guanylyltransferase (GDP) (EC 2.7.7.22), encoded by WP_085936718.1 or WP_085936920.1.

Genes: WP_085932889.1, WP_085938174.1, WP_085932085.1, WP_085933283.1, WP_085933449.1, WP_085934464.1, WP_085937125.1, WP_085933282.1, WP_085933565.1, WP_085933670.1, WP_085938173.1, WP_085934465.1, WP_085935251.1, WP_085932059.1, WP_085932147.1, WP_085935889.1, WP_085937245.1, WP_085938199.1, WP_085935615.1, WP_085935616.1, WP_085932506.1, WP_085932236.1, WP_085933451.1, WP_085935470.1, WP_085935520.1, WP_085935645.1, WP_085936088.1, WP_085936962.1, WP_085938032.1, WP_085935930.1, WP_085937535.1, WP_085934820.1, WP_085937639.1, WP_085933279.1, WP_085935931.1, WP_085936718.1, WP_085936920.1, WP_085933275.1, WP_085932401.1, WP_085932946.1, WP_085936337.1, WP_085932055.1, WP_085932444.1, WP_085932670.1, WP_085937532.1, WP_085932167.1, WP_085932665.1, WP_085936269.1, WP_085938018.1, WP_085932053.1, WP_085933539.1, WP_085933621.1, WP_085932057.1, WP_085932056.1, WP_085932058.1, WP_085933466.1, WP_085932313.1, WP_085936262.1, WP_085936563.1, WP_085933278.1, WP_085932054.1

Subsystem: Cell Envelope Biosynthesis